One subsystem of AGORA2 Klebsiella pneumoniae UHKPC23, a genome-scale metabolic model of Klebsiella pneumoniae UHKPC23, version 2.01: 3 reactions and 11 genes.
Reactions are grouped by the subsystem they have in other AGORA2 strains.

1. geranyl-diphosphate diphosphate-lyase [(3R)-linalool-forming]
   Geranyl diphosphate + H2O <-> (3R)-Linalool + Diphosphate  (cytoplasm)
   Genes: WP_002898432.1 or HK30_RS13770

2. geranial:NAD+ oxidoreductase
   H2O + NAD+ + trans-Citral <-> Geranic acid + 2 H+ + NADH  (cytoplasm)
   Genes: HK30_RS12615 or WP_002920570.1 or WP_002913227.1 or HK30_RS16505 or WP_004884666.1

3. 3-hydroxy-5-methylhex-4-enoyl-CoA:NAD+ oxidoreductase
   3-Hydroxy-5-methylhex-4-enoyl-CoA + NAD+ <-> 5-Methyl-3-oxo-4-hexenoyl-CoA + H+ + NADH  (cytoplasm)
   Genes: WP_071526697.1 or HK30_RS00290 or HK30_RS07400 or HK30_RS18680

Genes: WP_002898432.1, HK30_RS13770, HK30_RS12615, WP_002920570.1, WP_002913227.1, HK30_RS16505, WP_004884666.1, WP_071526697.1, HK30_RS00290, HK30_RS07400, HK30_RS18680

Subsystem: Geraniol degradation